Pathway: Nitrogen metabolism - Cupriavidus sp. DF5525
KEGG pathway cupd00910
Organism: Cupriavidus sp. DF5525 (Prokaryotes > Bacteria > Betaproteobacteria > Cupriavidus)
Derived from the reference map by orthology, which does not show that the pathway is active here.
Only part of this genome's gene assignments is listed here.
Class: Metabolism > Energy metabolism

The biological process of the nitrogen cycle is a complex interplay among different microorganisms catalyzing different reactions, where nitrogen is found in various oxidation states ranging from +5 in nitrate to -3 in ammonia. The core nitrogen cycle involves four reduction pathways and two oxidation pathways. Nitrogen fixation is the process of reducing atmospheric molecular nitrogen to ammonia, a biologically useful reduced form incorporated into amino acids and other vital compounds. The ability of fixing atmospheric nitrogen by the nitrogenase enzyme complex is present in restricted prokaryotes (diazotrophs). The other reduction pathways are assimilatory nitrate reduction and dissimilatory nitrate reduction both for conversion to ammonia, and denitrification. Denitrification is a respiration in which nitrate or nitrite is reduced as a terminal electron acceptor under low oxygen or anoxic conditions, producing gaseous nitrogen compounds (N2, NO and N2O) to the atmosphere. The two oxidation pathways are nitrification and anaerobic ammonium oxidation (anammox). Nitrification is the oxidation of ammonia (NH3) with oxygen into nitrite followed by the oxidation of nitrite into nitrate. The first step is performed by ammonia-oxidizing microorganisms (e.g., Nitrosomonas and Nitrosococcus) and the second step by nitrite-oxidizing microorganisms (e.g., Nitrobacter). Anammox is a biochemical process of oxidizing ammonium (NH4+) into dinitrogen gas (N2) using nitrite as an electron acceptor. It occurs in the anammoxosome, a membrane bound compartment inside the cytoplasm, of anammox bacteria (e.g., Planctomycetes).

Dissimilatory nitrate reduction, nitrate => ammonia (module M00530, complete in this genome)
(1) Nitrate => Nitrite. Nitrite + Acceptor + H2O <=> Nitrate + Reduced acceptor (R00798, EC 1.7.99.-). Catalysed by nitrate reductase gamma subunit: narI (ABNX08_030685); nitrate reductase (cytochrome): napA (ABNX08_023125). Alternatively: Nitrate + Hydroquinone <=> Nitrite + Quinone + H2O (R09497, EC 1.7.5.1). Catalysed by nitrate reductase gamma subunit: narI. Alternatively: 2 Ferrocytochrome + Nitrate <=> 2 Ferricytochrome + Nitrite + H2O (R03071, EC 1.9.6.1). Catalysed by nitrate reductase (cytochrome): napA.
(2) Nitrite => Ammonia. Reaction R00787 or R05712.

Further reactions
- Ammonia => L-Glutamine. ATP + L-Glutamate + Ammonia <=> ADP + Orthophosphate + L-Glutamine (R00253, EC 6.3.1.2). Catalysed by glutamine synthetase: glnA (ABNX08_012275).
- L-Glutamate <=> Ammonia. L-Glutamate + NADP+ + H2O <=> 2-Oxoglutarate + Ammonia + NADPH + H+ (R00248, EC 1.4.1.4). Catalysed by glutamate dehydrogenase (NADP+): gdhA (ABNX08_029605).
- HCO3- + Cyanate => Carbamate. Cyanate + H+ + HCO3- <=> CO2 + Carbamate (R03546, EC 4.2.1.104). Catalysed by cyanate lyase: cynS (ABNX08_032435).
- Nitrile => Ammonia. Nitrile + 2 H2O <=> Carboxylate + Ammonia (R00540, EC 3.5.5.1). Catalysed by nitrilase: ABNX08_032795.

Other genes on the map
- ntrB (ABNX08_001660): nitrate/nitrite transport system permease protein [K15577]

Modules complete in this genome
- Dissimilatory nitrate reduction, nitrate => ammonia (M00530)
